TequiWA (maureencarey/paradigm): Selenoamino acid metabolism
Organism: an organism or community that the file does not name
3 reactions and 2 genes.
The model file names no subsystems; reactions are grouped by the subsystem or pathway that their identifiers have in BiGG, VMH, KEGG or MetaCyc, so a group may be only a fragment of its pathway.

1. Selenomethionine adenosyltransferase, EC 2.5.1.6
   ATP + H2O + Selenomethionine => Phosphate + Diphosphate + Se-Adenosylselenomethionine  (cytosol)
   Genes: BEWA_011470-t26_1-p1

2. Se-Adenosylselenohomocysteine hydrolase, EC 3.3.1.1
   H2O + Se-Adenosylselenohomocysteine => Adenosine + H+ + Selenohomocysteine  (cytosol)
   Genes: BEWA_049210-t26_1-p1

3. Selenite:ferredoxin oxidoreductase, cytosol, EC 1.8.7.1
   6 Reduced ferredoxin + Selenite => 6 Oxidized ferredoxin + 3 H2O + 6 H+ + Selenide  (cytosol)